Dioxin degradation - Sphingopyxis sp. YF1
KEGG pathway spyf00621
Organism: Sphingopyxis sp. YF1 (Prokaryotes > Bacteria > Alphaproteobacteria > Sphingopyxis)
The steps and any description are KEGG's general ones. This genome's genes are matched to them by orthology.
Class: Metabolism > Xenobiotics biodegradation and metabolism

Dioxins and dioxin-like compounds, including PCDDs, PCDFs and PCBs, are persistent organic pollutants (POPs) that are resistant to environmental degradation. However, POPs can be degraded by certain microorganisms with acquisition of a novel set of enzymes, such as biphenyl degradation by Paraburkholderia xenovorans LB400 involving four novel enzymes encoded in operon-like structures. DDT, another POP, and carbazol are also known to be degraded in similar pathways.

Reactions
- 2-Hydroxy-2,4-pentadienoate => 4-Hydroxy-2-oxopentanoate. 2-Hydroxy-2,4-pentadienoate + H2O <=> 4-Hydroxy-2-oxopentanoate (R02601, EC 4.2.1.80). Catalysed by 2-keto-4-pentenoate hydratase: EAO27_20000.
- 2-Hydroxymuconate <=> gamma-Oxalocrotonate (R03966, EC 5.3.2.6). Catalysed by 4-oxalocrotonate tautomerase: EAO27_00615, EAO27_18370.
